lactate fermentation to acetate, CO2 and hydrogen (Desulfovibrionales) in an organism or community that the file does not name
Subsystem of Andres (Talon-Jost/SynCom), a genome-scale metabolic model of an organism or community that the file does not name. It holds 4 reactions and 5 genes.

reaction | equation | compartment | EC | gene rule | PMID
rxn00145_c0: (S)-Lactate:ferricytochrome-c 2-oxidoreductase | 2 Cytochrome c3+ + L-Lactate -> 2 H+ + Pyruvate + 2 Cytochrome c2+ | cytosol | 1.1.2.3 | gnl_DSMZ_unitig_0_quiver_consensus_4054990_4056117 | -
rxn15020_c0: (R)-Lactate:ferricytochrome-c-553 2-oxidoreductase | D-Lactate + 2 Ferricytochrome c-553 <-> Pyruvate + 2 Ferrocytochrome c-553 | cytosol | 1.1.2.5 | gnl_DSMZ_unitig_0_quiver_consensus_4374407_4375903 or gnl_DSMZ_unitig_0_quiver_consensus_4461072_4462472 | -
rxn00173_c0: acetyl-CoA:phosphate acetyltransferase | Phosphate + Acetyl-CoA <-> CoA + Acetylphosphate | cytosol | 2.3.1.8 | gnl_DSMZ_unitig_0_quiver_consensus_1087378_1085300 | -
rxn00225_c0: ATP:acetate phosphotransferase | ATP + Acetate <-> ADP + Acetylphosphate | cytosol | 2.7.2.15, 2.7.2.1 | gnl_DSMZ_unitig_0_quiver_consensus_1218742_1219917 | -

Genes: gnl_DSMZ_unitig_0_quiver_consensus_4054990_4056117, gnl_DSMZ_unitig_0_quiver_consensus_1087378_1085300, gnl_DSMZ_unitig_0_quiver_consensus_1218742_1219917, gnl_DSMZ_unitig_0_quiver_consensus_4374407_4375903, gnl_DSMZ_unitig_0_quiver_consensus_4461072_4462472